# Metabolic pathways - Mesorhizobium mediterraneum (part 9 of 10)
KEGG pathway mmei01100
Organism: Mesorhizobium mediterraneum (Prokaryotes > Bacteria > Alphaproteobacteria > Mesorhizobium)
Genes are placed on KEGG's reference pathway by orthology. The organism may not use every step.

## Further reactions
* dTTP <=> dTMP. dTTP + H2O <=> dTMP + Diphosphate (R11323, EC 3.6.1.9, 3.6.1.-). Catalysed by nucleoside triphosphate diphosphatase: mazG; nucleoside triphosphate pyrophosphatase: LRP31_03865, LRP31_32015.
* Thymidine <=> dTMP. dTMP + H2O <=> Thymidine + Orthophosphate (R01569, EC 3.1.3.5, 3.1.3.89). Catalysed by 5'/3'-nucleotidase: surE; 5'-nucleotidase: LRP31_26350; 5'-nucleotidase / UDP-sugar diphosphatase: LRP31_11775.
* 7,8-Diaminononanoate <=> 8-Amino-7-(carboxyamino)nonanoate. 7,8-Diaminononanoate + CO2 <=> 8-Amino-7-(carboxyamino)nonanoate (R12933, EC 6.3.3.3). Catalysed by dethiobiotin synthetase: bioD.
* 3-Hydroxypimeloyl-CoA <=> 3-Oxopimeloyl-CoA. 3-Hydroxypimeloyl-CoA + NAD+ <=> 3-Oxopimeloyl-CoA + NADH + H+ (R05305, EC 1.1.1.35). Catalysed by 3-hydroxyacyl-CoA dehydrogenase / enoyl-CoA hydratase / 3-hydroxybutyryl-CoA epimerase: LRP31_32340; 3-hydroxyacyl-CoA dehydrogenase: LRP31_04850.
* Biotin <=> Biotinyl-5'-AMP. ATP + Biotin <=> Diphosphate + Biotinyl-5'-AMP (R01074, EC 6.3.4.15). Catalysed by BirA family transcriptional regulator, biotin operon repressor / biotin---[acetyl-CoA-carboxylase] ligase: LRP31_17790.
* Biotinyl-5'-AMP <=> Holo-[carboxylase]. Biotinyl-5'-AMP + Apo-[carboxylase] <=> AMP + Holo-[carboxylase] (R05145, EC 6.3.4.15). Catalysed by BirA family transcriptional regulator, biotin operon repressor / biotin---[acetyl-CoA-carboxylase] ligase: LRP31_17790.
* (S)-Allantoin <=> (R)(-)-Allantoin (R03925, EC 5.1.99.3). Catalysed by allantoin racemase: LRP31_30320.
* (S)-Ureidoglycine <=> (S)-Ureidoglycolate. (S)-Ureidoglycine + H2O <=> (S)-Ureidoglycolate + Ammonia (R05554, EC 3.5.3.26). Catalysed by (S)-ureidoglycine aminohydrolase: LRP31_01640.
* (S)-Ureidoglycolate <=> Urea. (S)-Ureidoglycolate <=> Glyoxylate + Urea (R00776, EC 4.3.2.3). Catalysed by ureidoglycolate lyase: LRP31_01645.
* Urea <=> Urea-1-carboxylate. ATP + Urea + HCO3- <=> ADP + Orthophosphate + Urea-1-carboxylate (R00774, EC 6.3.4.6). Catalysed by urea/guanidine carboxylase: LRP31_31090.
* Urea-1-carboxylate <=> CO2. Urea-1-carboxylate + H2O <=> 2 CO2 + 2 Ammonia (R00005, EC 3.5.1.54). Catalysed by allophanate hydrolase: atzF (LRP31_30425).
* Urea <=> HCO3-. Urea + 2 H2O <=> HCO3- + 2 Ammonia (R13420, EC 3.5.1.5). Catalysed by urease subunit alpha: ureC (LRP31_02850); urease subunit beta: LRP31_02865; urease subunit gamma: LRP31_02880.
* HCO3- <=> CO2. HCO3- + H+ <=> CO2 + H2O (R10092, EC 4.2.1.1). Catalysed by carbonic anhydrase: LRP31_05300; carbonic anhydrase: LRP31_09810.
* Starch <=> alpha-D-Glucose. Starch + H2O <=> D-Glucose + Starch (R01790, EC 3.2.1.3). Catalysed by glucoamylase: LRP31_04825.
* Maltose <=> D-Glucose. Maltose + H2O <=> 2 D-Glucose (R00028, EC 3.2.1.20). Catalysed by alpha-glucosidase: LRP31_01730, LRP31_28555.
* Tetrahydrobiopterin <=> 4a-Hydroxytetrahydrobiopterin. L-Phenylalanine + Tetrahydrobiopterin + Oxygen <=> L-Tyrosine + 4a-Hydroxytetrahydrobiopterin (R07211, EC 1.14.16.1). Catalysed by phenylalanine-4-hydroxylase: phhA.
* 4a-Hydroxytetrahydrobiopterin <=> Dihydrobiopterin. 4a-Hydroxytetrahydrobiopterin <=> Dihydrobiopterin + H2O (R04734, EC 4.2.1.96). Catalysed by 4a-hydroxytetrahydrobiopterin dehydratase: LRP31_04310, LRP31_14025, LRP31_23480.
* Tetrahydrobiopterin <=> 7,8-Dihydrobiopterin. Tetrahydrobiopterin + NADP+ <=> 7,8-Dihydrobiopterin + NADPH + H+ (R11765, EC 1.5.1.3). Catalysed by dihydrofolate reductase: LRP31_17400.
* L-Ornithine <=> L-Proline. L-Ornithine <=> L-Proline + Ammonia (R00671, EC 4.3.1.12). Catalysed by ornithine cyclodeaminase: LRP31_24340.
* Naringenin <=> Naringenin 7-O-beta-D-glucoside. Naringenin 7-O-beta-D-glucoside + H2O <=> Naringenin + beta-D-Glucose (R13081, EC 3.2.1.21). Catalysed by beta-glucosidase: LRP31_28125, LRP31_28150.
* Tyramine <=> 4-Hydroxyphenylacetaldehyde. Tyramine + H2O + Oxygen <=> 4-Hydroxyphenylacetaldehyde + Ammonia + Hydrogen peroxide (R02382, EC 1.4.3.4). Catalysed by monoamine oxidase: LRP31_04175, LRP31_07020.
* (S)-4-Hydroxymandelonitrile <=> Dhurrin. Dhurrin + H2O <=> (S)-4-Hydroxymandelonitrile + beta-D-Glucose (R10035, EC 3.2.1.21). Catalysed by beta-glucosidase: LRP31_28125, LRP31_28150.
* Sphinganine 1-phosphate <=> Ethanolamine phosphate. Sphinganine 1-phosphate <=> Ethanolamine phosphate + Hexadecanal (R02464, EC 4.1.2.27). Catalysed by sphinganine-1-phosphate aldolase: LRP31_09990.
* Reduced FMN <=> FMN. Reduced FMN + NADP+ <=> FMN + NADPH + H+ (R05706, EC 1.5.1.38). Catalysed by FMN reductase: msuE.
* Reduced FMN <=> Dimethylbenzimidazole. Reduced FMN + Oxygen <=> Dimethylbenzimidazole + D-Erythrose 4-phosphate + H2O (R09083, EC 1.13.11.79). Catalysed by 5,6-dimethylbenzimidazole synthase: bluB (LRP31_25855).
* L-Ribulose 5-phosphate <=> L-Ribulose. ATP + L-Ribulose <=> ADP + L-Ribulose 5-phosphate (R02439, EC 2.7.1.16). Catalysed by L-ribulokinase: LRP31_31250.
* S-(Hydroxymethyl)glutathione <=> S-Formylglutathione. S-(Hydroxymethyl)glutathione + NAD+ <=> S-Formylglutathione + NADH + H+ (R06983, EC 1.1.1.284). Catalysed by S-(hydroxymethyl)glutathione dehydrogenase / alcohol dehydrogenase: LRP31_19490.
* 5,6,7,8-Tetrahydromethanopterin + Formaldehyde <=> 5,10-Methylenetetrahydromethanopterin. 5,6,7,8-Tetrahydromethanopterin + Formaldehyde <=> 5,10-Methylenetetrahydromethanopterin + H2O (R08058, EC 4.2.1.147). Catalysed by 5,6,7,8-tetrahydromethanopterin hydro-lyase: fae (LRP31_13990).
* Methylamine <=> N-Methyl-L-glutamate. Methylamine + L-Glutamate <=> Ammonia + N-Methyl-L-glutamate (R01586, EC 2.1.1.21). Catalysed by methylamine---glutamate N-methyltransferase subunit A: LRP31_29820; methylamine---glutamate N-methyltransferase subunit B: LRP31_29825; methylamine---glutamate N-methyltransferase subunit C: LRP31_29830.
* N-Methyl-L-glutamate <=> Formaldehyde. N-Methyl-L-glutamate + Acceptor + H2O <=> L-Glutamate + Formaldehyde + Reduced acceptor (R00609, EC 1.5.99.5). Catalysed by methylglutamate dehydrogenase subunit A: LRP31_18045, LRP31_29840, LRP31_30810; methylglutamate dehydrogenase subunit B: LRP31_18040, LRP31_29845, LRP31_30815; methylglutamate dehydrogenase subunit C: LRP31_18035, LRP31_29850, LRP31_30820; methylglutamate dehydrogenase subunit D: LRP31_18030, LRP31_29855, LRP31_30825.
* Dimethylamine <=> Methylamine. Dimethylamine + H2O + Electron-transferring flavoprotein <=> Methylamine + Formaldehyde + Reduced electron-transferring flavoprotein (R01588, EC 1.5.8.1). Catalysed by dimethylamine/trimethylamine dehydrogenase: LRP31_28040.
* Trimethylamine <=> Dimethylamine. Trimethylamine + H2O + Electron-transferring flavoprotein <=> Dimethylamine + Formaldehyde + Reduced electron-transferring flavoprotein (R02511, EC 1.5.8.2). Catalysed by dimethylamine/trimethylamine dehydrogenase: LRP31_28040.
* Trimethylamine <=> Trimethylamine N-oxide. Trimethylamine + NADPH + H+ + Oxygen <=> Trimethylamine N-oxide + NADP+ + H2O (R05623, EC 1.14.13.148). Catalysed by trimethylamine monooxygenase: LRP31_29780.
* Molybdoenzyme molybdenum cofactor <=> Guanylyl molybdenum cofactor. Molybdoenzyme molybdenum cofactor + GTP <=> Guanylyl molybdenum cofactor + Diphosphate (R11581, EC 2.7.7.77). Catalysed by molybdenum cofactor guanylyltransferase: mobA (LRP31_21245).
* Molybdoenzyme molybdenum cofactor <=> Cytidylyl molybdenum cofactor. Molybdoenzyme molybdenum cofactor + CTP <=> Cytidylyl molybdenum cofactor + Diphosphate (R11582, EC 2.7.7.76). Catalysed by molybdenum cofactor cytidylyltransferase: LRP31_23055.
* Dopamine <=> 3,4-Dihydroxyphenylacetaldehyde. Dopamine + H2O + Oxygen <=> 3,4-Dihydroxyphenylacetaldehyde + Ammonia + Hydrogen peroxide (R04300, EC 1.4.3.4). Catalysed by monoamine oxidase: LRP31_04175, LRP31_07020.
* 3-Methoxytyramine <=> 3-Methoxy-4-hydroxyphenylacetaldehyde. 3-Methoxytyramine + H2O + Oxygen <=> 3-Methoxy-4-hydroxyphenylacetaldehyde + Hydrogen peroxide + Ammonia (R04890, EC 1.4.3.4). Catalysed by monoamine oxidase: LRP31_04175, LRP31_07020.
* 5-Oxoproline <=> L-Glutamate. ATP + 5-Oxoproline + 2 H2O <=> ADP + Orthophosphate + L-Glutamate (R00251, EC 3.5.2.9). Catalysed by 5-oxoprolinase (ATP-hydrolysing): LRP31_17010; 5-oxoprolinase (ATP-hydrolysing) subunit A: pxpA (LRP31_31075), pxpA (LRP31_31135).
* Propanoate <=> Propanoyl-CoA. ATP + Propanoate + CoA <=> AMP + Diphosphate + Propanoyl-CoA (R00925, EC 6.2.1.1, 6.2.1.17). Catalysed by acetyl-CoA synthetase: acs; propionyl-CoA synthetase: LRP31_01110.
* Propanoate <=> Propanoyl-CoA. Acetyl-CoA + Propanoate <=> Acetate + Propanoyl-CoA (R00928, EC 2.8.3.1). Catalysed by propionate CoA-transferase: LRP31_11655.
* Propanoate <=> Propanoyl phosphate. ATP + Propanoate <=> ADP + Propanoyl phosphate (R01353, EC 2.7.2.1). Catalysed by acetate kinase: LRP31_14375.
* D-Tagatose 6-phosphate <=> D-Tagatose 1,6-bisphosphate. D-Tagatose 6-phosphate + ATP <=> D-Tagatose 1,6-bisphosphate + ADP (R03236, EC 2.7.1.11). Catalysed by ATP-dependent phosphofructokinase / diphosphate-dependent phosphofructokinase: LRP31_01785.
* D-Tagatose 1,6-bisphosphate <=> D-Glyceraldehyde 3-phosphate. D-Tagatose 1,6-bisphosphate <=> Glycerone phosphate + D-Glyceraldehyde 3-phosphate (R01069, EC 4.1.2.40). Catalysed by tagatose 1,6-diphosphate aldolase: LRP31_31725.
* D-Tagatose 6-phosphate <=> D-Fructose 6-phosphate (R11623, EC 5.1.3.40). Catalysed by D-tagatose 6-phosphate 4-epimerase: LRP31_07220.
* myo-Inositol 4-phosphate <=> myo-Inositol. myo-Inositol 4-phosphate + H2O <=> myo-Inositol + Orthophosphate (R01186, EC 3.1.3.25). Catalysed by myo-inositol-1(or 4)-monophosphatase: LRP31_06015, LRP31_24675.
* Glycerone <=> Glycerone phosphate. Phosphoenolpyruvate + Glycerone <=> Pyruvate + Glycerone phosphate (R01012, EC 2.7.1.121). Catalysed by phosphoenolpyruvate---glycerone phosphotransferase subunit DhaK: dhaK (LRP31_01095), dhaK (LRP31_14510), LRP31_14520, dhaK (LRP31_30025); phosphoenolpyruvate---glycerone phosphotransferase subunit DhaL: dhaL (LRP31_01070), dhaL (LRP31_14505), dhaL (LRP31_14515), dhaL (LRP31_30030); phosphoenolpyruvate---glycerone phosphotransferase subunit DhaM: LRP31_01075.
* 4-Aminobutyraldehyde <=> 4-Aminobutanoate. 4-Aminobutyraldehyde + NADP+ + H2O <=> 4-Aminobutanoate + NADPH + H+ (R01986, EC 1.2.1.3). Catalysed by aldehyde dehydrogenase (NAD+): LRP31_03035, LRP31_29620, LRP31_29870.
* 4-Aminobutyraldehyde <=> 4-Aminobutanoate. 4-Aminobutyraldehyde + NAD+ + H2O <=> 4-Aminobutanoate + NADH + H+ (R02549, EC 1.2.1.19, 1.2.1.3). Catalysed by aldehyde dehydrogenase (NAD+): LRP31_03035, LRP31_29620, LRP31_29870; aminobutyraldehyde dehydrogenase: LRP31_00755.
* Putrescine <=> 4-Aminobutyraldehyde. Putrescine + Pyruvate <=> 4-Aminobutyraldehyde + L-Alanine (R08714, EC 2.6.1.113). Catalysed by putrescine---pyruvate transaminase: LRP31_18285.
* 5-Hydroxy-N-formylkynurenine <=> 5-Hydroxykynurenine. 5-Hydroxy-N-formylkynurenine + H2O <=> 5-Hydroxykynurenine + Formate (R04911, EC 3.5.1.9). Catalysed by arylformamidase: LRP31_14090.
* L-Noradrenaline <=> 3,4-Dihydroxymandelaldehyde. L-Noradrenaline + H2O + Oxygen <=> 3,4-Dihydroxymandelaldehyde + Ammonia + Hydrogen peroxide (R02532, EC 1.4.3.4). Catalysed by monoamine oxidase: LRP31_04175, LRP31_07020.
* 3,4-Dihydroxymandelaldehyde <=> L-Adrenaline. L-Adrenaline + H2O + Oxygen <=> 3,4-Dihydroxymandelaldehyde + Methylamine + Hydrogen peroxide (R02919, EC 1.4.3.4). Catalysed by monoamine oxidase: LRP31_04175, LRP31_07020.
* L-Metanephrine <=> 3-Methoxy-4-hydroxyphenylglycolaldehyde. L-Metanephrine + H2O + Oxygen <=> 3-Methoxy-4-hydroxyphenylglycolaldehyde + Hydrogen peroxide + Methylamine (R04894, EC 1.4.3.4). Catalysed by monoamine oxidase: LRP31_04175, LRP31_07020.
* 3,4-Dihydroxymandelaldehyde <=> 3,4-Dihydroxyphenylethyleneglycol. 3,4-Dihydroxyphenylethyleneglycol + NAD+ <=> 3,4-Dihydroxymandelaldehyde + NADH + H+ (R04880, EC 1.1.1.1). Catalysed by alcohol dehydrogenase: LRP31_18580; S-(hydroxymethyl)glutathione dehydrogenase / alcohol dehydrogenase: LRP31_19490.
* L-Normetanephrine <=> 3-Methoxy-4-hydroxyphenylglycolaldehyde. L-Normetanephrine + H2O + Oxygen <=> 3-Methoxy-4-hydroxyphenylglycolaldehyde + Ammonia + Hydrogen peroxide (R04893, EC 1.4.3.4). Catalysed by monoamine oxidase: LRP31_04175, LRP31_07020.
* Creatinine <=> Creatine. Creatinine + H2O <=> Creatine (R01884, EC 3.5.2.10). Catalysed by creatinine amidohydrolase: LRP31_14150, LRP31_17960.
* Creatinine <=> N-Methylhydantoin. Creatinine + H2O <=> N-Methylhydantoin + Ammonia (R02922, EC 3.5.4.21). Catalysed by cytosine/creatinine deaminase: LRP31_00830, LRP31_17985.
* N-Methylhydantoin <=> N-Carbamoylsarcosine. ATP + N-Methylhydantoin + 2 H2O <=> ADP + Orthophosphate + N-Carbamoylsarcosine (R03187, EC 3.5.2.14). Catalysed by N-methylhydantoinase A: LRP31_03020, LRP31_31160; N-methylhydantoinase B: LRP31_03015, LRP31_31155.
* L-Glutamate 5-semialdehyde <=> L-Glutamate. L-Glutamate 5-semialdehyde + NAD+ + H2O <=> L-Glutamate + NADH + H+ (R00245, EC 1.2.1.88). Catalysed by RHH-type transcriptional regulator, proline utilization regulon repressor / proline dehydrogenase / delta 1-pyrroline-5-carboxylate dehydrogenase: putA.
* 3'-Phosphoadenylyl sulfate <=> Adenylyl sulfate. 3'-Phosphoadenylyl sulfate + H2O <=> Adenylyl sulfate + Orthophosphate (R00508, EC 3.1.3.7). Catalysed by 3'(2'), 5'-bisphosphate nucleotidase: cysQ (LRP31_28635).
* Galactitol <=> D-Tagatose. Galactitol + NAD+ <=> D-Tagatose + NADH + H+ (R02928, EC 1.1.1.16). Catalysed by galactitol 2-dehydrogenase / sorbitol dehydrogenase: LRP31_02770.
* D-Tagatose <=> D-Tagatose 6-phosphate. ATP + D-Tagatose <=> ADP + D-Tagatose 6-phosphate (R02927, EC 2.7.1.101). Catalysed by tagatose kinase: LRP31_07215.
* D-Galactose <=> D-Galactono-1,4-lactone. D-Galactose + NAD+ <=> D-Galactono-1,4-lactone + NADH + H+ (R01094, EC 1.1.1.48). Catalysed by D-galactose 1-dehydrogenase: LRP31_22355; galactose dehydrogenase: LRP31_03220.
* D-Galactose <=> D-Galactono-1,4-lactone. D-Galactose + NADP+ <=> D-Galactono-1,4-lactone + NADPH + H+ (R01097, EC 1.1.1.120, 1.1.1.48). Catalysed by D-galactose 1-dehydrogenase: LRP31_22355; galactose dehydrogenase: LRP31_03220.
* UDP-L-arabinose <=> UDP-L-arabinofuranose (R09009, EC 5.4.99.9). Catalysed by UDP-galactopyranose mutase: glf, LRP31_25135.
* Raffinose <=> Melibiose. Raffinose + H2O <=> Melibiose + D-Fructose (R02410, EC 3.2.1.26). Catalysed by beta-fructofuranosidase: LRP31_17860.
* Stachyose <=> D-Gal alpha 1->6D-Gal alpha 1->6D-Glucose. Stachyose + H2O <=> D-Gal alpha 1->6D-Gal alpha 1->6D-Glucose + D-Fructose (R03635, EC 3.2.1.26). Catalysed by beta-fructofuranosidase: LRP31_17860.
* sn-Glycerol 3-phosphate <=> Glycerone phosphate. sn-Glycerol 3-phosphate + NAD+ <=> Glycerone phosphate + NADH + H+ (R00842, EC 1.1.1.94). Catalysed by glycerol-3-phosphate dehydrogenase (NAD(P)+): LRP31_04715.
* sn-Glycerol 3-phosphate <=> Glycerone phosphate. sn-Glycerol 3-phosphate + NADP+ <=> Glycerone phosphate + NADPH + H+ (R00844, EC 1.1.1.94). Catalysed by glycerol-3-phosphate dehydrogenase (NAD(P)+): LRP31_04715.
* sn-Glycerol 3-phosphate <=> Glycerol. ATP + Glycerol <=> ADP + sn-Glycerol 3-phosphate (R00847, EC 2.7.1.30). Catalysed by glycerol kinase: glpK (LRP31_20135).
* sn-Glycerol 3-phosphate <=> Glycerone phosphate. sn-Glycerol 3-phosphate + FAD <=> Glycerone phosphate + FADH2 (R00848, EC 1.1.5.3). Catalysed by glycerol-3-phosphate dehydrogenase: glpD (LRP31_20100), LRP31_28385.
* sn-Glycerol 3-phosphate <=> 1-Acyl-sn-glycerol 3-phosphate. Acyl phosphate + sn-Glycerol 3-phosphate <=> 1-Acyl-sn-glycerol 3-phosphate + Orthophosphate (R12241, EC 2.3.1.275). Catalysed by acyl phosphate:glycerol-3-phosphate acyltransferase: plsY (LRP31_20155).
* 1,2-Diacyl-sn-glycerol <=> Phosphatidate. ATP + 1,2-Diacyl-sn-glycerol <=> ADP + Phosphatidate (R02240, EC 2.7.1.107). Catalysed by diacylglycerol kinase (ATP): LRP31_19665.
* N-Acetyl-D-glucosamine 6-phosphate <=> D-Glucosamine 6-phosphate. N-Acetyl-D-glucosamine 6-phosphate + H2O <=> D-Glucosamine 6-phosphate + Acetate (R02059, EC 3.5.1.25). Catalysed by N-acetylglucosamine-6-phosphate deacetylase: nagA (LRP31_03100).
* N-Acetyl-D-glucosamine 6-phosphate <=> N-Acetylmuramic acid 6-phosphate. (R)-Lactate + N-Acetyl-D-glucosamine 6-phosphate <=> N-Acetylmuramic acid 6-phosphate + H2O (R08555, EC 4.2.1.126). Catalysed by N-acetylmuramic acid 6-phosphate etherase: LRP31_03080, murQ (LRP31_30205).
* 1-Aminocyclopropane-1-carboxylate <=> 2-Oxobutanoate. 1-Aminocyclopropane-1-carboxylate + H2O <=> 2-Oxobutanoate + Ammonia (R00997, EC 3.5.99.7). Catalysed by 1-aminocyclopropane-1-carboxylate deaminase: LRP31_09895.
* 5-Dehydro-4-deoxy-D-glucuronate <=> (4S)-4,6-Dihydroxy-2,5-dioxohexanoate (R04383, EC 5.3.1.17). Catalysed by 4-deoxy-L-threo-5-hexosulose-uronate ketol-isomerase: kduI (LRP31_05595).
* 4-Deoxy-L-threo-hex-4-enopyranuronate <=> 5-Dehydro-4-deoxy-D-glucuronate (R13196, EC 4.2.99.25). Catalysed by unsaturated pyranuronate lyase: LRP31_05605.
* CDP-diacylglycerol <=> Phosphatidylglycerophosphate. CDP-diacylglycerol + sn-Glycerol 3-phosphate <=> CMP + Phosphatidylglycerophosphate (R01801, EC 2.7.8.5). Catalysed by CDP-diacylglycerol---glycerol-3-phosphate 3-phosphatidyltransferase: LRP31_15640, pgsA (LRP31_25900), LRP31_27835.
* Phosphatidylglycerophosphate <=> Phosphatidylglycerol. Phosphatidylglycerophosphate + H2O <=> Phosphatidylglycerol + Orthophosphate (R02029, EC 3.1.3.27). Catalysed by phosphatidylglycerophosphatase A: LRP31_27840.
* CDP-diacylglycerol + Phosphatidylglycerol <=> Cardiolipin. Phosphatidylglycerol + CDP-diacylglycerol <=> Cardiolipin + CMP (R02030, EC 2.7.8.41). Catalysed by cardiolipin synthase (CMP-forming): pgsA, LRP31_25770.
* Cardiolipin <=> Phosphatidylglycerol. Phosphatidylglycerol + Phosphatidylethanolamine <=> Cardiolipin + Ethanolamine (R11062, EC 2.7.8.-). Catalysed by cardiolipin synthase C: LRP31_20960.
* D-Glucose 6-phosphate <=> D-Glucose. ATP + D-Glucose <=> ADP + D-Glucose 6-phosphate (R00299, EC 2.7.1.2). Catalysed by glucokinase: LRP31_03645; glucokinase: LRP31_07155.
* D-Glucose 6-phosphate <=> D-Fructose 6-phosphate (R00771, EC 5.3.1.9). Catalysed by glucose-6-phosphate isomerase: pgi; glucose-6-phosphate isomerase, archaeal: LRP31_14170.
* D-Glucose 6-phosphate <=> 1D-myo-Inositol 3-phosphate (R07324, EC 5.5.1.4). Catalysed by myo-inositol-1-phosphate synthase: LRP31_27650.
* D-Ornithine <=> 5-Amino-2-oxopentanoic acid. D-Ornithine + 2-Oxo acid <=> 5-Amino-2-oxopentanoic acid + D-Amino acid (R02459, EC 2.6.1.21). Catalysed by D-alanine transaminase: LRP31_21900.
* Glutathione <=> Cys-Gly. Glutathione + H2O <=> Cys-Gly + L-Glutamate (R00494, EC 3.4.19.13). Catalysed by gamma-glutamyltranspeptidase / glutathione hydrolase: ggt (LRP31_08260), ggt (LRP31_32065).
* Cys-Gly <=> Glycine + L-Cysteine. Cys-Gly + H2O <=> L-Cysteine + Glycine (R00899, EC 3.4.11.1, 3.4.11.2). Catalysed by leucyl aminopeptidase: LRP31_26010, LRP31_32425; aminopeptidase N: pepN (LRP31_26655).
* Glutathione <=> (5-L-Glutamyl)-L-amino acid. Glutathione + L-Amino acid <=> Cys-Gly + (5-L-Glutamyl)-L-amino acid (R01262, EC 2.3.2.2). Catalysed by gamma-glutamyltranspeptidase / glutathione hydrolase: ggt.
* Glutathione <=> R-S-Glutathione. RX + Glutathione <=> Halide + R-S-Glutathione (R03522, EC 2.5.1.18). Catalysed by glutathione S-transferase: LRP31_03435, LRP31_03525, LRP31_03625, LRP31_06515, LRP31_06785, LRP31_13230, LRP31_17555, LRP31_18415, LRP31_21265, LRP31_23280, LRP31_23355, LRP31_24920, LRP31_25925, LRP31_26265.
* R-S-Glutathione <=> R-S-Cysteinylglycine. R-S-Glutathione + H2O <=> R-S-Cysteinylglycine + L-Glutamate (R03916, EC 2.3.2.2). Catalysed by gamma-glutamyltranspeptidase / glutathione hydrolase: ggt.
* R-S-Cysteinylglycine <=> S-Substituted L-cysteine. R-S-Cysteinylglycine + H2O <=> S-Substituted L-cysteine + Glycine (R04951, EC 3.4.11.1, 3.4.11.2). Catalysed by leucyl aminopeptidase: LRP31_26010, LRP31_32425; aminopeptidase N: pepN.
* Glutathione disulfide <=> Glutathione. 2 Glutathione + NADP+ <=> Glutathione disulfide + NADPH + H+ (R00115, EC 1.8.1.7). Catalysed by glutathione reductase (NADPH): gor (LRP31_21350).
* Glutathione <=> 5-Oxoproline + Cys-Gly. Glutathione <=> Cys-Gly + 5-Oxoproline (R11861, EC 4.3.2.7). Catalysed by glutathione-specific gamma-glutamylcyclotransferase: LRP31_07670, LRP31_15765, LRP31_16790.
* Glutathione disulfide <=> Glutathione. 2 Glutathione + ROOH <=> Glutathione disulfide + H2O + ROH (R12578, EC 1.11.1.27). Catalysed by glutaredoxin/glutathione-dependent peroxiredoxin: LRP31_29040.
* L-Fuculose 1-phosphate <=> Glycerone phosphate. L-Fuculose 1-phosphate <=> Glycerone phosphate + (S)-Lactaldehyde (R02262, EC 4.1.2.17). Catalysed by L-fuculose-phosphate aldolase: LRP31_27845.
* L-Fucose <=> L-Fucono-1,5-lactone. L-Fucose + NAD+ <=> L-Fucono-1,5-lactone + NADH + H+ (R08926, EC 1.1.1.122). Catalysed by D-threo-aldose 1-dehydrogenase: LRP31_08500, LRP31_23795.
* Peptide <=> L-Proline. Peptide + H2O <=> L-Proline + Peptide (R00135, EC 3.4.11.5). Catalysed by proline iminopeptidase: pip (LRP31_26280).
* 4-Hydroxy-2-oxoglutarate <=> Glyoxylate. 4-Hydroxy-2-oxoglutarate <=> Pyruvate + Glyoxylate (R00470, EC 4.1.3.42). Catalysed by 2-dehydro-3-deoxyphosphogluconate aldolase / (4S)-4-hydroxy-2-oxoglutarate aldolase: LRP31_11860.
* Nitrile <=> Ammonia. Nitrile + 2 H2O <=> Carboxylate + Ammonia (R00540, EC 3.5.5.1). Catalysed by nitrilase: LRP31_00470.
* L-Asparagine <=> L-Aspartate. ATP + L-Aspartate + L-Glutamine + H2O <=> AMP + Diphosphate + L-Asparagine + L-Glutamate (R00578, EC 6.3.5.4). Catalysed by asparagine synthase (glutamine-hydrolysing): asnB (LRP31_14270), asnB (LRP31_20555), asnB (LRP31_20650), asnB (LRP31_23550).
* ITP <=> IMP. ITP + H2O <=> IMP + Diphosphate (R00720, EC 3.6.1.66). Catalysed by XTP/dITP diphosphohydrolase: rdgB; nucleoside triphosphate diphosphatase: mazG.
* ITP <=> IDP. ATP + IDP <=> ADP + ITP (R00722, EC 2.7.4.6). Catalysed by nucleoside-diphosphate kinase: ndk.
* Ethanol <=> Acetaldehyde. Ethanol + NAD+ <=> Acetaldehyde + NADH + H+ (R00754, EC 1.1.1.1). Catalysed by alcohol dehydrogenase: LRP31_18580; S-(hydroxymethyl)glutathione dehydrogenase / alcohol dehydrogenase: LRP31_19490.
* Mannitol <=> D-Fructose. Mannitol + NAD+ <=> D-Fructose + NADH + H+ (R00868, EC 1.1.1.67). Catalysed by mannitol 2-dehydrogenase: LRP31_02765.
* D-Sorbitol <=> D-Fructose. D-Sorbitol + NAD+ <=> D-Fructose + NADH + H+ (R00875, EC 1.1.1.-). Catalysed by galactitol 2-dehydrogenase / sorbitol dehydrogenase: LRP31_02770.
* D-Ribose <=> D-Ribose 5-phosphate. ATP + D-Ribose <=> ADP + D-Ribose 5-phosphate (R01051, EC 2.7.1.15). Catalysed by ribokinase: LRP31_08840, LRP31_14740, LRP31_15670, rbsK (LRP31_23750), LRP31_28925.
* O-Acetyl-L-homoserine <=> L-Homocysteine. O-Acetyl-L-homoserine + Hydrogen sulfide <=> L-Homocysteine + Acetate (R01287, EC 2.5.1.49). Catalysed by O-acetylhomoserine (thiol)-lyase: LRP31_23845.
* Acyl-[acyl-carrier protein] <=> trans-2,3-Dehydroacyl-[acyl-carrier protein]. Acyl-[acyl-carrier protein] + NADP+ <=> trans-2,3-Dehydroacyl-[acyl-carrier protein] + NADPH + H+ (R01404, EC 1.3.1.10). Catalysed by enoyl-[acyl-carrier protein] reductase I: fabI.
* 5-Methylcytosine <=> Thymine. 5-Methylcytosine + H2O <=> Thymine + Ammonia (R01411, EC 3.5.4.1). Catalysed by cytosine/creatinine deaminase: LRP31_00830, LRP31_17985.
* D-Xylose <=> D-Xylonolactone. D-Xylose + NAD+ <=> D-Xylonolactone + NADH + H+ (R01429, EC 1.1.1.175). Catalysed by D-xylose 1-dehydrogenase: LRP31_12135.
* D-Xylonate <=> 2-Dehydro-3-deoxy-D-xylonate. D-Xylonate <=> 2-Dehydro-3-deoxy-D-xylonate + H2O (R02429, EC 4.2.1.82). Catalysed by xylonate dehydratase: LRP31_00675.
* 2-Dehydro-3-deoxy-D-xylonate <=> D-Arabinonate. D-Arabinonate <=> 2-Dehydro-3-deoxy-D-xylonate + H2O (R03032, EC 4.2.1.5). Catalysed by D-arabinonate dehydratase: LRP31_15350.
* D-Xylose <=> D-Xylulose (R01432, EC 5.3.1.5). Catalysed by xylose isomerase: xylA, LRP31_15645.
* Cob(I)alamin <=> Cobamide coenzyme. ATP + Cob(I)alamin <=> Triphosphate + Cobamide coenzyme (R01492, EC 2.5.1.17). Catalysed by cob(I)alamin adenosyltransferase: LRP31_07870; cob(I)alamin adenosyltransferase: cobO.
* Deoxycytidine <=> dCMP. dCMP + H2O <=> Deoxycytidine + Orthophosphate (R01664, EC 3.1.3.5, 3.1.3.89). Catalysed by 5'/3'-nucleotidase: surE; 5'-nucleotidase: LRP31_26350; 5'-nucleotidase / UDP-sugar diphosphatase: LRP31_11775.
* Butanoic acid <=> Butanoyl-CoA. Butanoyl-CoA + Acetate <=> Butanoic acid + Acetyl-CoA (R01179, EC 2.8.3.8). Catalysed by acetate CoA/acetoacetate CoA-transferase alpha subunit: LRP31_10055.
* Pyridoxal <=> Pyridoxine. Pyridoxine + NADP+ <=> Pyridoxal + NADPH + H+ (R01708, EC 1.1.1.65). Catalysed by pyridoxine 4-dehydrogenase: LRP31_23890.
* Pyridoxal <=> Pyridoxamine. Pyridoxamine + H2O + Oxygen <=> Pyridoxal + Ammonia + Hydrogen peroxide (R01710, EC 1.4.3.5). Catalysed by pyridoxamine 5'-phosphate oxidase: pdxH.
* Pyridoxal <=> Pyridoxine. Pyridoxine + Oxygen <=> Pyridoxal + Hydrogen peroxide (R01711, EC 1.1.3.12, 1.4.3.5). Catalysed by pyridoxamine 5'-phosphate oxidase: pdxH; pyridoxine 4-oxidase: LRP31_23315.
* (R)-S-Lactoylglutathione <=> (R)-Lactate. (R)-S-Lactoylglutathione + H2O <=> Glutathione + (R)-Lactate (R01736, EC 3.1.2.6). Catalysed by hydroxyacylglutathione hydrolase: gloB (LRP31_07600), LRP31_12905.
* O-Acetyl-L-homoserine <=> L-Homoserine. Acetyl-CoA + L-Homoserine <=> CoA + O-Acetyl-L-homoserine (R01776, EC 2.3.1.31). Catalysed by homoserine O-acetyltransferase/O-succinyltransferase: LRP31_07645.
* Quinate <=> 3-Dehydroquinate. Quinate + NAD+ <=> 3-Dehydroquinate + NADH + H+ (R01872, EC 1.1.1.24). Catalysed by quinate/shikimate dehydrogenase (NAD+): LRP31_31000.
* D-Glucosamine <=> D-Glucosamine 6-phosphate. ATP + D-Glucosamine <=> ADP + D-Glucosamine 6-phosphate (R01961, EC 2.7.1.8). Catalysed by glucosamine kinase: LRP31_03085, LRP31_30200.
* O-Acetyl-L-homoserine <=> L-Homocysteine. O-Acetyl-L-homoserine + Thiosulfate + Thioredoxin + H+ <=> L-Homocysteine + Sulfite + Thioredoxin disulfide + Acetate (R02026). Catalysed by O-acetylhomoserine (thiol)-lyase: LRP31_23845.
* Imidazole-4-acetaldehyde <=> Imidazole-4-acetate. Imidazole-4-acetaldehyde + NAD+ + H2O <=> Imidazole-4-acetate + NADH + H+ (R04065, EC 1.2.1.3). Catalysed by aldehyde dehydrogenase (NAD+): LRP31_03035, LRP31_29620, LRP31_29870.
* N-Methylhistamine <=> Methylimidazole acetaldehyde. N-Methylhistamine + H2O + Oxygen <=> Methylimidazole acetaldehyde + Ammonia + Hydrogen peroxide (R04674, EC 1.4.3.4). Catalysed by monoamine oxidase: LRP31_04175, LRP31_07020.
* Mannitol <=> D-Mannitol 1-phosphate. D-Mannitol 1-phosphate + H2O <=> Mannitol + Orthophosphate (R02167, EC 3.1.3.22). Catalysed by mannitol-1-/sugar-/sorbitol-6-phosphatase: LRP31_05435.
* Nicotinamide-beta-riboside <=> Nicotinamide. Nicotinamide-beta-riboside + Orthophosphate <=> Nicotinamide + alpha-D-Ribose 1-phosphate (R02294, EC 2.4.2.1). Catalysed by purine-nucleoside phosphorylase: LRP31_11315; purine-nucleoside phosphorylase: LRP31_19880.
* Nicotinamide-beta-riboside <=> Nicotinamide D-ribonucleotide. Nicotinamide D-ribonucleotide + H2O <=> Nicotinamide-beta-riboside + Orthophosphate (R02323, EC 3.1.3.5). Catalysed by 5'/3'-nucleotidase: surE; 5'-nucleotidase / UDP-sugar diphosphatase: LRP31_11775.
* Nicotinamide D-ribonucleotide <=> NAD+. NAD+ + H2O <=> AMP + Nicotinamide D-ribonucleotide (R00103, EC 3.6.1.22, 3.6.1.9). Catalysed by NAD+ diphosphatase: nudC; nucleoside triphosphate diphosphatase: mazG.
* Nicotinamide D-ribonucleotide <=> NAD+. ATP + Nicotinamide D-ribonucleotide <=> Diphosphate + NAD+ (R00137, EC 2.7.7.18). Catalysed by nicotinate-nucleotide adenylyltransferase: LRP31_05720.
